Lactobacillus fermentum strain UCO-979C (Tjmoutinho/Lactobacillus): Geraniol degradation
Organism: Limosilactobacillus fermentum
4 reactions and 2 genes.
The model file names no subsystems; reactions are grouped by the subsystem or pathway that their identifiers have in BiGG, VMH, KEGG or MetaCyc, so a group may be only a fragment of its pathway.

1. rxn07875, EC 1.2.1.-, 1.2.1.86
   H2O + NAD + Geranial <-> NADH + 2 H+ + Geranic acid  (cytosol)
   Genes: 1613__SBML_DOT#SBML_DOT__peg_._2134

2. rxn07876, EC 1.2.1.-
   H2O + NAD + (R)-(+)-Citronellal <-> NADH + 2 H+ + Citronellate  (cytosol)
   Genes: 1613__SBML_DOT#SBML_DOT__peg_._2134

3. rxn07885, EC 1.2.1.-
   H2O + NAD + (S)-(-)-Citronellal <-> NADH + 2 H+ + Citronellate  (cytosol)
   Genes: 1613__SBML_DOT#SBML_DOT__peg_._2134

4. 3-hydroxy-5-methylhex-4-enoyl-CoA:NAD+ oxidoreductase, EC 1.1.1.35
   NAD + 3-Hydroxy-5-methylhex-4-enoyl-CoA <-> NADH + H+ + 5-Methyl-3-oxo-4-hexenoyl-CoA  (cytosol)
   Genes: 1613__SBML_DOT#SBML_DOT__peg_._1062

Genes: 1613__SBML_DOT#SBML_DOT__peg_._2134, 1613__SBML_DOT#SBML_DOT__peg_._1062